A KEGG organism pathway
Organism: Tinamus guttatus (white-throated tinamou) (Eukaryotes > Animals > Birds > Palaeognathae)
Projected from a reference pathway through KEGG orthologs, so not all of it need apply to this organism.
Only part of this genome's gene assignments is listed here. (part 12 of 12)

Further reactions:
  cis-3-Chloroallyl aldehyde <=> cis-3-Chloro-2-propene-1-ol. cis-3-Chloro-2-propene-1-ol + NAD+ <=> cis-3-Chloroallyl aldehyde + NADH + H+ (R05234, EC 1.1.1.1). Catalysed by S-(hydroxymethyl)glutathione dehydrogenase / alcohol dehydrogenase: ADH5, 104579628.
  Chloroacetic acid <=> Chloroacetaldehyde. Chloroacetaldehyde + NAD+ + H2O <=> Chloroacetic acid + NADH + H+ (R05286, EC 1.2.1.3). Catalysed by aldehyde dehydrogenase (NAD+): ALDH2, 104571459, 104578558.
  cis-2-Chloro-4-carboxymethylenebut-2-en-1,4-olide <=> 2-Chloromaleylacetate. cis-2-Chloro-4-carboxymethylenebut-2-en-1,4-olide + H2O <=> 2-Chloromaleylacetate (R05511, EC 3.1.1.45). Catalysed by carboxymethylenebutenolidase: 104564922, 104564923.
  Reduced riboflavin <=> Riboflavin. Reduced riboflavin + NADP+ <=> Riboflavin + NADPH + H+ (R05707, EC 1.5.1.30). Catalysed by biliverdin reductase / flavin reductase: BLVRB.
  1-Phosphatidyl-1D-myo-inositol 3,5-bisphosphate <=> 1-Phosphatidyl-1D-myo-inositol 3-phosphate. ATP + 1-Phosphatidyl-1D-myo-inositol 3-phosphate <=> ADP + 1-Phosphatidyl-1D-myo-inositol 3,5-bisphosphate (R05802, EC 2.7.1.150). Catalysed by 1-phosphatidylinositol-3-phosphate 5-kinase: PIKFYVE (104573208).
  Sialyl-Tn antigen <=> Tn antigen. CMP-N-acetylneuraminate + Tn antigen <=> CMP + Sialyl-Tn antigen (R05911, EC 2.4.3.3). Catalysed by alpha-N-acetylgalactosaminide alpha-2,6-sialyltransferase (sialyltransferase 7A): ST6GALNAC1.
  GT1aalpha <=> GD1a. CMP-N-acetylneuraminate + GD1a <=> CMP + GT1aalpha (R05945). Catalysed by N-acetylgalactosaminide alpha-2,6-sialyltransferase (sialyltransferase 7F): ST6GALNAC6 (104567727).
  GQ1balpha <=> GT1b. CMP-N-acetylneuraminate + GT1b <=> CMP + GQ1balpha (R05951). Catalysed by N-acetylgalactosaminide alpha-2,6-sialyltransferase (sialyltransferase 7F): ST6GALNAC6.
  GD1a <=> GM1b. CMP-N-acetylneuraminate + GM1b <=> CMP + GD1a (R05959, EC 2.4.3.7). Catalysed by N-acetylgalactosaminide alpha-2,6-sialyltransferase (sialyltransferase 7C): ST6GALNAC3; N-acetylgalactosaminide alpha-2,6-sialyltransferase (sialyltransferase 7D): ST6GALNAC4; N-acetylgalactosaminide alpha-2,6-sialyltransferase (sialyltransferase 7E): ST6GALNAC5 (104573997); N-acetylgalactosaminide alpha-2,6-sialyltransferase (sialyltransferase 7F): ST6GALNAC6.
  Forssman antigen <=> Globoside. UDP-N-acetyl-D-galactosamine + Globoside <=> UDP + Forssman antigen (R05965, EC 2.4.1.88). Catalysed by globoside alpha-N-acetylgalactosaminyltransferase: GBGT1.
  Forssman antigen <=> Globoside. H2O + Forssman antigen <=> N-Acetyl-D-galactosamine + Globoside (R05966, EC 3.2.1.49). Catalysed by alpha-N-acetylgalactosaminidase: NAGA (104577045).
  Sialyl-3-paragloboside <=> IV3NeuAc,III3Fuc-nLc4Cer. GDP-L-fucose + Sialyl-3-paragloboside <=> GDP + IV3NeuAc,III3Fuc-nLc4Cer (R06075, EC 2.4.1.65, 2.4.1.-). Catalysed by galactoside 3(4)-fucosyltransferase 3: 104572962; galactoside alpha-1,3-fucosyltransferase 7: FUT7 (104573532).
  Fuc-Lc4Cer <=> Lc4Cer. GDP-L-fucose + Lc4Cer <=> GDP + Fuc-Lc4Cer (R06155, EC 2.4.1.65). Catalysed by galactoside 3(4)-fucosyltransferase 3: 104572962.
  Type IA glycolipid <=> ALeb glycolipid. GDP-L-fucose + Type IA glycolipid <=> GDP + ALeb glycolipid (R06162, EC 2.4.1.65). Catalysed by galactoside 3(4)-fucosyltransferase 3: 104572962.
  20-HETE <=> Arachidonate. Arachidonate + [Reduced NADPH---hemoprotein reductase] + Oxygen <=> 20-HETE + [Oxidized NADPH---hemoprotein reductase] + H2O (R07041, EC 1.14.14.80). Catalysed by long-chain fatty acid omega-monooxygenase: CYP2U1 (104578548).
  11H-14,15-EETA <=> 15(S)-HPETE. 15(S)-HPETE <=> 11H-14,15-EETA (R07043, EC 1.14.14.1). Catalysed by cytochrome P450 family 2 subfamily C: 104566795; cytochrome P450 family 2 subfamily J: 104571164, 104571376, 104575346, 104575680, 104575681.
  15(S)-HPETE <=> (15S)-15-Hydroxy-5,8,11-cis-13-trans-eicosatetraenoate. 2 Glutathione + 15(S)-HPETE <=> Glutathione disulfide + (15S)-15-Hydroxy-5,8,11-cis-13-trans-eicosatetraenoate + H2O (R07035, EC 1.11.1.12). Catalysed by phospholipid-hydroperoxide glutathione peroxidase: GPX4.
  15(S)-HPETE <=> 15H-11,12-EETA (R07042, EC 1.14.14.1). Catalysed by cytochrome P450 family 2 subfamily C: 104566795; cytochrome P450 family 2 subfamily J: 104571164, 104571376, 104575346, 104575680, 104575681.
  15H-11,12-EETA <=> 11,12,15-THETA. 15H-11,12-EETA + H2O <=> 11,12,15-THETA (R07044, EC 1.14.14.1). Catalysed by cytochrome P450 family 2 subfamily J: 104571164, 104571376, 104575346, 104575680, 104575681.
  11H-14,15-EETA <=> 11,14,15-THETA. 11H-14,15-EETA + H2O <=> 11,14,15-THETA (R07045, EC 1.14.14.1). Catalysed by cytochrome P450 family 2 subfamily J: 104571164, 104571376, 104575346, 104575680, 104575681.
  19(S)-HETE <=> Arachidonate. Arachidonate + [Reduced NADPH---hemoprotein reductase] + Oxygen <=> 19(S)-HETE + [Oxidized NADPH---hemoprotein reductase] + H2O (R07046, EC 1.14.14.1, 1.14.14.80). Catalysed by cytochrome P450 family 2 subfamily J: 104571164, 104571376, 104575346, 104575680, 104575681; long-chain fatty acid omega-monooxygenase: CYP2U1.
  9(10)-EpOME <=> Linoleate. Linoleate + Oxygen + NADPH + H+ <=> 9(10)-EpOME + NADP+ + H2O (R07055, EC 1.14.14.1). Catalysed by cytochrome P450 family 2 subfamily C: 104566795; cytochrome P450 family 2 subfamily J: 104571164, 104571376, 104575346, 104575680, 104575681; cytochrome P450 family 3 subfamily A: 104576357, 104580447.
  12(13)-EpOME <=> Linoleate. Linoleate + Oxygen + NADPH + H+ <=> 12(13)-EpOME + NADP+ + H2O (R07056, EC 1.14.14.1). Catalysed by cytochrome P450 family 2 subfamily C: 104566795; cytochrome P450 family 2 subfamily J: 104571164, 104571376, 104575346, 104575680, 104575681; cytochrome P450 family 3 subfamily A: 104576357, 104580447.
  1-(1-Alkenyl)-sn-glycero-3-phosphoethanolamine <=> O-1-Alk-1-enyl-2-acyl-sn-glycero-3-phosphoethanolamine. O-1-Alk-1-enyl-2-acyl-sn-glycero-3-phosphoethanolamine + H2O <=> 1-(1-Alkenyl)-sn-glycero-3-phosphoethanolamine + Carboxylate (R07379, EC 3.1.1.4). Catalysed by secretory phospholipase A2: 104565214, PLA2G10, PLA2G12B, PLA2G12A, 104580484, PLA2G1B; cytosolic phospholipase A2: PLA2G4E, 104571877, 104572318, 104572319, 104572320, 104572321, 104574541, 104574542, 104576791, PLA2G4B; calcium-independent phospholipase A2: PLA2G6.
  1-(1-Alkenyl)-sn-glycero-3-phosphoethanolamine <=> 1-(1-Alkenyl)-sn-glycerol. 1-(1-Alkenyl)-sn-glycero-3-phosphoethanolamine + H2O <=> 1-(1-Alkenyl)-sn-glycerol + Ethanolamine phosphate (R07380, EC 3.1.4.-). Catalysed by ectonucleotide pyrophosphatase/phosphodiesterase family member 6: ENPP6 (104566017).
  1-(1-Alkenyl)-sn-glycero-3-phosphoethanolamine <=> 1-(1-Alkenyl)-sn-glycero-3-phosphate. 1-(1-Alkenyl)-sn-glycero-3-phosphoethanolamine + H2O <=> 1-(1-Alkenyl)-sn-glycero-3-phosphate + Ethanolamine (R07388, EC 3.1.4.39). Catalysed by ectonucleotide pyrophosphatase/phosphodiesterase family member 2: ENPP2 (104570117); lysophospholipase D: GDPD1 (104571483).
  4-Fluoromuconolactone <=> 2-Maleylacetate. 4-Fluoromuconolactone + H2O <=> 2-Maleylacetate + Hydrofluoric acid (R08121, EC 3.1.1.45). Catalysed by carboxymethylenebutenolidase: 104564922, 104564923.
  9-cis-Retinal <=> 9-cis-Retinoic acid. 9-cis-Retinal + Oxygen + H2O <=> 9-cis-Retinoic acid + Hydrogen peroxide (R08384, EC 1.2.3.1). Catalysed by aldehyde oxidase: 104565871, AOX1.
  9-cis-Retinal <=> 9-cis-Retinoic acid. 9-cis-Retinal + NAD+ + H2O <=> 9-cis-Retinoic acid + NADH + H+ (R08385, EC 1.2.1.36). Catalysed by retinal dehydrogenase: ALDH1A2, ALDH1A3, ALDH1A1.
  9-cis-Retinol <=> 9-cis-Retinal. 9-cis-Retinol + NADP+ <=> 9-cis-Retinal + NADPH + H+ (R08383, EC 1.1.1.-). Catalysed by retinol dehydrogenase 12: 104575520.
  Allopregnanolone <=> 5alpha-Pregnane-3alpha,17alpha-diol-20-one. Allopregnanolone + [Reduced NADPH---hemoprotein reductase] + Oxygen <=> 5alpha-Pregnane-3alpha,17alpha-diol-20-one + [Oxidized NADPH---hemoprotein reductase] + H2O (R13213, EC 1.14.14.19). Catalysed by steroid 17alpha-monooxygenase / 17alpha-hydroxyprogesterone deacetylase: CYP17A1.
  N-Acetyl-D-galactosamine <=> N-Acetyl-alpha-D-galactosamine 1-phosphate. N-Acetyl-D-galactosamine + ATP <=> N-Acetyl-alpha-D-galactosamine 1-phosphate + ADP (R08967, EC 2.7.1.157). Catalysed by N-acetylgalactosamine kinase: GALK2 (104569522).
  Links Long-chain acyl-CoA and CoA. Long-chain acyl-CoA + H2O <=> Long-chain fatty acid + CoA (R09450, EC 3.1.2.2). Catalysed by acyl-coenzyme A thioesterase 1/2/4: 104576314, 104578702, 104578703, 104578704; acyl-coenzyme A thioesterase 7: ACOT7.
  FADH2 <=> FAD. FAD + NADPH + H+ <=> FADH2 + NADP+ (R09520, EC 1.5.1.30). Catalysed by biliverdin reductase / flavin reductase: BLVRB.
  Phosphatidylinositol-3,4,5-trisphosphate <=> 1-Phosphatidyl-1D-myo-inositol 3,4-bisphosphate. Phosphatidylinositol-3,4,5-trisphosphate + H2O <=> 1-Phosphatidyl-1D-myo-inositol 3,4-bisphosphate + Orthophosphate (R09827, EC 3.1.3.36, 3.1.3.86). Catalysed by inositol polyphosphate 5-phosphatase INPP5B/F: OCRL, INPP5B; phosphatidylinositol-3,4,5-trisphosphate 5-phosphatase 1: INPP5D (104573555); phosphatidylinositol-3,4,5-trisphosphate 5-phosphatase 2: INPPL1 (104571435); synaptojanin: SYNJ1, SYNJ2.
  Leukotriene C4 <=> Leukotriene D4. Leukotriene C4 + H2O <=> Leukotriene D4 + L-Glutamate (R09875, EC 3.4.19.14). Catalysed by gamma-glutamyltranspeptidase / glutathione hydrolase / leukotriene-C4 hydrolase: GGT1.
  2,3-Epoxymenaquinone <=> Menaquinone. 2,3-Epoxymenaquinone + Dithiothreitol <=> Menaquinone + Oxidized dithiothreitol + H2O (R09992, EC 1.17.4.4). Catalysed by vitamin-K-epoxide reductase (warfarin-sensitive): VKORC1L1.
  Linamarin <=> Acetone cyanohydrin. Linamarin + H2O <=> Acetone cyanohydrin + beta-D-Glucose (R10040, EC 3.2.1.21). Catalysed by beta-glucosidase: 104568695.
  N-Acetylaspartylglutamylglutamate <=> N-Acetylaspartylglutamate. N-Acetylaspartylglutamylglutamate + H2O <=> N-Acetylaspartylglutamate + L-Glutamate (R10688, EC 3.4.17.21). Catalysed by glutamate carboxypeptidase II (folate hydrolase 1): 104574279, 104574282.
  N-Acetylaspartylglutamate <=> N-Acetyl-L-aspartate. ATP + N-Acetyl-L-aspartate + L-Glutamate <=> ADP + Orthophosphate + N-Acetylaspartylglutamate (R10678, EC 6.3.2.41). Catalysed by beta-citrylglutamate/N-acetylaspartylglutamate synthase: RIMKLB.
  N-Acetylaspartylglutamate <=> N-Acetyl-L-aspartate. N-Acetylaspartylglutamate + H2O <=> N-Acetyl-L-aspartate + L-Glutamate (R10687, EC 3.4.17.21). Catalysed by glutamate carboxypeptidase II (folate hydrolase 1): 104574279, 104574282.
  Very-long-chain (3R)-3-hydroxyacyl-CoA <=> Very-long-chain 3-oxoacyl-CoA. Very-long-chain (3R)-3-hydroxyacyl-CoA + NADP+ <=> Very-long-chain 3-oxoacyl-CoA + NADPH + H+ (R10826, EC 1.1.1.330). Catalysed by 17beta-estradiol 17-dehydrogenase / very-long-chain 3-oxoacyl-CoA reductase: HSD17B12.
  Very-long-chain (3R)-3-hydroxyacyl-CoA <=> Very-long-chain trans-2,3-dehydroacyl-CoA. Very-long-chain (3R)-3-hydroxyacyl-CoA <=> Very-long-chain trans-2,3-dehydroacyl-CoA + H2O (R10827, EC 4.2.1.134). Catalysed by very-long-chain (3R)-3-hydroxyacyl-CoA dehydratase: HACD3 (104573921), HACD2 (104573968), HACD4 (104578606), HACD1 (104580255).
  1-Phosphatidyl-1D-myo-inositol 3,5-bisphosphate <=> 1-Phosphatidyl-1D-myo-inositol 5-phosphate. 1-Phosphatidyl-1D-myo-inositol 3,5-bisphosphate + H2O <=> 1-Phosphatidyl-1D-myo-inositol 5-phosphate + Orthophosphate (R10928, EC 3.1.3.95). Catalysed by myotubularin: MTM1; myotubularin-related protein 1/2: MTMR1 (104570593), MTMR2 (104574781); myotubularin-related protein 3/4: MTMR3 (104571003), MTMR4 (104575795); myotubularin-related protein 6/7/8: MTMR8 (104568687), MTMR7 (104570458), MTMR6 (104577203); myotubularin-related protein 14: MTMR14 (104570098).
  1-Phosphatidyl-1D-myo-inositol 5-phosphate <=> 1-Phosphatidyl-D-myo-inositol 4,5-bisphosphate. ATP + 1-Phosphatidyl-1D-myo-inositol 5-phosphate <=> ADP + 1-Phosphatidyl-D-myo-inositol 4,5-bisphosphate (R05803, EC 2.7.1.149). Catalysed by 1-phosphatidylinositol-5-phosphate 4-kinase: PIP4K2A (104567057), PIP4K2B (104568134).
  (S)-2-Aminobutanoate <=> 2-Oxobutanoate. (S)-2-Aminobutanoate + 2-Oxoglutarate <=> 2-Oxobutanoate + L-Glutamate (R10991, EC 2.6.1.42). Catalysed by branched-chain amino acid aminotransferase: BCAT1.
  (S)-2-Aminobutanoate <=> 2-Oxobutanoate. L-Alanine + 2-Oxobutanoate <=> Pyruvate + (S)-2-Aminobutanoate (R10992, EC 2.6.1.44). Catalysed by alanine-glyoxylate transaminase / (R)-3-amino-2-methylpropionate-pyruvate transaminase: AGXT2, 104572218.
  (S)-2-Aminobutanoate <=> gamma-L-Glutamyl-L-2-aminobutyrate. ATP + L-Glutamate + (S)-2-Aminobutanoate <=> ADP + Orthophosphate + gamma-L-Glutamyl-L-2-aminobutyrate (R10993, EC 6.3.2.2). Catalysed by glutamate---cysteine ligase catalytic subunit: GCLC; glutamate---cysteine ligase regulatory subunit: GCLM.
  gamma-L-Glutamyl-L-2-aminobutyrate <=> Ophthalmate. ATP + gamma-L-Glutamyl-L-2-aminobutyrate + Glycine <=> ADP + Orthophosphate + Ophthalmate (R10994, EC 6.3.2.3). Catalysed by glutathione synthase: GSS.
  1-Phosphatidyl-1D-myo-inositol 3,5-bisphosphate <=> 1-Phosphatidyl-1D-myo-inositol 3-phosphate. 1-Phosphatidyl-1D-myo-inositol 3,5-bisphosphate + H2O <=> 1-Phosphatidyl-1D-myo-inositol 3-phosphate + Orthophosphate (R12124, EC 3.1.3.-). Catalysed by phosphatidylinositol 3,5-bisphosphate 5-phosphatase: FIG4 (104577316).
  Polyprenol <=> Dolichol. Dolichol + NADP+ <=> Polyprenol + NADPH + H+ (R12299, EC 1.3.1.94). Catalysed by 3-oxo-5-alpha-steroid 4-dehydrogenase 3 / polyprenol reductase: SRD5A3.
  Dolichol <=> Dolichyl phosphate. CTP + Dolichol <=> CDP + Dolichyl phosphate (R01018, EC 2.7.1.108). Catalysed by dolichol kinase: DOLK (104581174).
  Dolichol <=> Dolichal. Dolichol + NADP+ <=> Dolichal + NADPH + H+ (R13403, EC 1.1.1.441). Catalysed by polyprenol dehydrogenase [NAD(P)H]: DHRSX (104570993).
  Dolichal <=> ditrans,polycis-Polyprenal. Dolichal + NADP+ <=> ditrans,polycis-Polyprenal + NADPH + H+ (R13444, EC 1.3.1.94). Catalysed by 3-oxo-5-alpha-steroid 4-dehydrogenase 3 / polyprenol reductase: SRD5A3.
  C22972 <=> C22966 + Hexadecanoic acid. C22972 + H2O <=> C22966 + Hexadecanoic acid (R12687, EC 3.-.-.-). Catalysed by GPI inositol-deacylase: PGAP1.
  Daidzin <=> Daidzein. Daidzin + H2O <=> Daidzein + beta-D-Glucose (R13051, EC 3.2.1.21). Catalysed by beta-glucosidase: 104568695.
  Type II A antigen <=> III3,IV2Fuca,IV3GalNAca-nLc4-Cer. Type II A antigen + GDP-L-fucose <=> III3,IV2Fuca,IV3GalNAca-nLc4-Cer + GDP (R13173, EC 2.4.1.65). Catalysed by galactoside 3(4)-fucosyltransferase 3: 104572962.
  5alpha-Pregnane-3,20-dione <=> 5alpha-Pregnan-17alpha-ol-3,20-dione. 5alpha-Pregnane-3,20-dione + [Reduced NADPH---hemoprotein reductase] + Oxygen <=> 5alpha-Pregnan-17alpha-ol-3,20-dione + [Oxidized NADPH---hemoprotein reductase] + H2O (R13212, EC 1.14.14.19). Catalysed by steroid 17alpha-monooxygenase / 17alpha-hydroxyprogesterone deacetylase: CYP17A1.
  (GlcN)1 (Man)3 (EtN)2 (P)2 (protein)1 (Ino-P)1 <=> (GalNAc)1 (GlcN)1 (Man)3 (EtN)2 (P)2 (protein)1 (Ino-P)1. UDP-N-acetyl-D-galactosamine + G13046 <=> UDP + G13350 (R13390). Catalysed by post-GPI attachment to proteins factor 4: PGAP4 (104572196).
  Polyprenol <=> ditrans,polycis-Polyprenal. Polyprenol + NAD+ <=> ditrans,polycis-Polyprenal + NADH + H+ (R13402, EC 1.1.1.441). Catalysed by polyprenol dehydrogenase [NAD(P)H]: DHRSX.
  21-Deoxycortisol <=> 11beta-Hydroxyandrost-4-ene-3,17-dione. 21-Deoxycortisol + [Reduced NADPH---hemoprotein reductase] + Oxygen <=> 11beta-Hydroxyandrost-4-ene-3,17-dione + Acetate + [Oxidized NADPH---hemoprotein reductase] + H2O (R13460, EC 1.14.14.32). Catalysed by steroid 17alpha-monooxygenase / 17alpha-hydroxyprogesterone deacetylase: CYP17A1.
  Acyl-[acyl-carrier protein] + Malonyl-[acyl-carrier protein] <=> 3-Oxoacyl-[acyl-carrier protein] + CO2 + Acyl-carrier protein (R02768, EC 2.3.1.179). Catalysed by 3-oxoacyl-[acyl-carrier-protein] synthase II: OXSM.

Other genes on the map:
  UQCRFS1 (104575397): cytochrome b-c1 complex subunit Rieske, mitochondrial [K00411; EC 7.1.1.8]
  UQCRC1 (104571047): LOW QUALITY PROTEIN: cytochrome b-c1 complex subunit 1, mitochondrial [K00414]
  UQCRC2 (104572893): cytochrome b-c1 complex subunit 2, mitochondrial [K00415]
  104571301: ubiquinol-cytochrome c reductase subunit 9 [K00419]
  UQCR11 (104570802): ubiquinol-cytochrome c reductase subunit 10 [K00420]
  SCD (104573051): acyl-CoA desaturase [K00507; EC 1.14.19.1]
  SCD5 (104577311): stearoyl-CoA desaturase 5 [K00507; EC 1.14.19.1]
  104566932: galactosylgalactosylxylosylprotein 3-beta-glucuronosyltransferase 1-like [K00735; EC 2.4.1.135]
  B3GAT1 (104571567): galactosylgalactosylxylosylprotein 3-beta-glucuronosyltransferase 1 isoform X1 [K00735; EC 2.4.1.135]
  ST6GAL2 (104574121): beta-galactoside alpha-2,6-sialyltransferase 2 [K00779; EC 2.4.3.1]
  104579524: beta-galactoside alpha-2,6-sialyltransferase 2-like [K00779; EC 2.4.3.1]
  ATP4B (104567366): potassium-transporting ATPase subunit beta [K01543; EC 7.2.2.19]
  ATP12A (104575248): potassium-transporting ATPase alpha chain 2 [K01544; EC 7.2.2.19]
  GLCE (104570165): LOW QUALITY PROTEIN: D-glucuronyl C5-epimerase [K01793; EC 5.1.3.17]
  ATP5PB (104569847): F-type H+-transporting ATPase subunit b [K02127]
  ATP5MC1 (104579900): F-type H+-transporting ATPase subunit c [K02128]
  ATP5MF (104568971): F-type H+-transporting ATPase subunit f [K02130]
  ATP5PF (104567899): F-type H+-transporting ATPase subunit 6 [K02131]
  104574370: LOW QUALITY PROTEIN: ATP synthase subunit alpha, mitochondrial-like [K02132]
  ATP5F1E (104579309): F-type H+-transporting ATPase subunit epsilon [K02135]
  ATP5F1C (104567931): F-type H+-transporting ATPase subunit gamma [K02136]
  ATP5PO (104564944): F-type H+-transporting ATPase subunit O [K02137]
  ATP5PD (104573594): F-type H+-transporting ATPase subunit d [K02138]
  ATP5MG (104580925): F-type H+-transporting ATPase subunit g [K02140]
  ATP6V1H (104568922): V-type H+-transporting ATPase subunit H [K02144]
  ATP6V1A (104568492): V-type proton ATPase catalytic subunit A [K02145; EC 7.1.2.2]
  104568516: V-type proton ATPase catalytic subunit A-like [K02145; EC 7.1.2.2]
  ATP6V0D1 (104564363): V-type H+-transporting ATPase subunit d [K02146]
  ATP6V0D2 (104577194): V-type H+-transporting ATPase subunit d [K02146]
  ATP6V1B1 (104577880): V-type proton ATPase subunit B, kidney isoform [K02147]
  ATP6V1C2 (104576932): V-type H+-transporting ATPase subunit C [K02148]
  ATP6V1C1 (104577796): V-type H+-transporting ATPase subunit C [K02148]
  ATP6V1D (104575499): V-type H+-transporting ATPase subunit D [K02149]
  ATP6V1E1 (104573180): V-type H+-transporting ATPase subunit E [K02150]
  ATP6V1G1 (104568664): V-type H+-transporting ATPase subunit G [K02152]
  ATP6V1G3 (104577092): V-type H+-transporting ATPase subunit G [K02152]
  ATP6V0A1 (104564496): V-type proton ATPase 116 kDa subunit a isoform 1 isoform X1 [K02154]
  ATP6V0A4 (104571713): V-type proton ATPase 116 kDa subunit a isoform 4 [K02154]
  TCIRG1 (104571940): LOW QUALITY PROTEIN: V-type proton ATPase 116 kDa subunit a isoform 3-like [K02154]
  ATP6V0A2 (104574833): V-type proton ATPase 116 kDa subunit a isoform 2 [K02154]
  ATP6V0C (104578717): V-type H+-transporting ATPase 16kDa proteolipid subunit [K02155]
  COX11 (104565162): cytochrome c oxidase assembly protein subunit 11 [K02258]
  COX17 (104564914): cytochrome c oxidase assembly protein subunit 17 [K02260]
  COX4I1 (104573452): cytochrome c oxidase subunit 4 [K02263]
  COX5A (104576278): cytochrome c oxidase subunit 5a [K02264]
  COX6A1 (104581138): cytochrome c oxidase subunit 6a [K02266]
  COX6C (104578675): cytochrome c oxidase subunit 6c [K02268]
  COX7A2L (104579961): cytochrome c oxidase subunit 7a [K02270]
  COX7C (104573339): cytochrome c oxidase subunit 7c [K02272]
  GNPDA1 (104565822): glucosamine-6-phosphate isomerase 1 [K02564; EC 3.5.99.6]
  GNPDA2 (104571528): glucosamine-6-phosphate isomerase 2 [K02564; EC 3.5.99.6]
  NDST1 (104571968): bifunctional heparan sulfate N-deacetylase/N-sulfotransferase 1 [K02576; EC 3.5.1.-, 2.8.2.8]
  NDST2 (104571146): bifunctional heparan sulfate N-deacetylase/N-sulfotransferase 2 [K02577; EC 3.5.1.-, 2.8.2.8]
  NDST3 (104578392): bifunctional heparan sulfate N-deacetylase/N-sulfotransferase 3 [K02578; EC 3.5.1.-, 2.8.2.8]
  NDST4 (104565623): bifunctional heparan sulfate N-deacetylase/N-sulfotransferase 4 [K02579; EC 3.5.1.-, 2.8.2.8]
  SLC33A1 (104568269): acetyl-coenzyme A transporter 1 [K03372; EC 2.3.1.-]
  ATP6V0B (104569496): V-type H+-transporting ATPase 21kDa proteolipid subunit [K03661]
  104578457: V-type H+-transporting ATPase S1 subunit [K03662]
  ST3GAL6 (104568135): type 2 lactosamine alpha-2,3-sialyltransferase [K03792; EC 2.4.3.6]
  104570341: NADH dehydrogenase (ubiquinone) Fe-S protein 4 [K03937]
  NDUFS6 (104567492): NADH dehydrogenase (ubiquinone) Fe-S protein 6 [K03939]
  NDUFV3 (104579775): NADH dehydrogenase (ubiquinone) flavoprotein 3 [K03944]
  COXFA4 (104568860): NADH dehydrogenase (ubiquinone) 1 alpha subcomplex subunit 4 [K03948]
  NDUFA5 (104567553): NADH dehydrogenase (ubiquinone) 1 alpha subcomplex subunit 5 [K03949]
  NDUFA6 (104577060): NADH dehydrogenase (ubiquinone) 1 alpha subcomplex subunit 6 [K03950]
  NDUFA7 (104569117): NADH dehydrogenase (ubiquinone) 1 alpha subcomplex subunit 7 [K03951]
  NDUFA8 (104575675): NADH dehydrogenase (ubiquinone) 1 alpha subcomplex subunit 8 [K03952]
  NDUFA9 (104577805): NADH dehydrogenase (ubiquinone) 1 alpha subcomplex subunit 9 [K03953]
  NDUFA10 (104575349): NADH dehydrogenase (ubiquinone) 1 alpha subcomplex subunit 10 [K03954]
  NDUFA11 (104580819): NADH dehydrogenase (ubiquinone) 1 alpha subcomplex subunit 11 [K03956]
  NDUFB1 (104568822): NADH dehydrogenase (ubiquinone) 1 beta subcomplex subunit 1 [K03957]
  NDUFB3 (104577123): NADH dehydrogenase (ubiquinone) 1 beta subcomplex subunit 3 [K03959]
  104579398: NADH dehydrogenase (ubiquinone) 1 beta subcomplex subunit 3 [K03959]
  NDUFB5 (104567437): NADH dehydrogenase (ubiquinone) 1 beta subcomplex subunit 5 [K03961]
  NDUFB7 (104576300): NADH dehydrogenase (ubiquinone) 1 beta subcomplex subunit 7 [K03963]
  NDUFB8 (104573063): NADH dehydrogenase (ubiquinone) 1 beta subcomplex subunit 8 [K03964]
  NDUFB9 (104579915): NADH dehydrogenase (ubiquinone) 1 beta subcomplex subunit 9 [K03965]
  NDUFB10 (104568377): NADH dehydrogenase (ubiquinone) 1 beta subcomplex subunit 10 [K03966]
  NDUFC2 (104577817): NADH dehydrogenase (ubiquinone) 1 subunit C2 [K03968]
  PIGK (104571274): GPI-anchor transamidase [K05290]
  PIGS (104565484): GPI transamidase component PIG-S [K05291]
  PIGT (104568540): GPI transamidase component PIG-T [K05292]
  PIGU (104565842): phosphatidylinositol glycan anchor biosynthesis class U protein [K05293]
  104572220: cytochrome c, somatic-like [K08738]
  B4GALNT3 (104575866): beta-1,4-N-acetylgalactosaminyltransferase 3 [K09656; EC 2.4.1.244]
  B4GALNT4 (104574676): N-acetyl-beta-glucosaminyl-glycoprotein 4-beta-N-acetylgalactosaminyltransferase 1 [K09657; EC 2.4.1.244]
  CHST8 (104566693): carbohydrate 4-sulfotransferase 8 [K09672; EC 2.8.2.-]
  CHST9 (104571622): carbohydrate 4-sulfotransferase 9 [K09673; EC 2.8.2.-]
  CHST10 (104575323): carbohydrate 3-sulfotransferase 10 [K09674; EC 2.8.2.-]
  104570057: fatty acid desaturase 1-like [K10224; EC 1.14.19.44]
  104571492: fatty acid desaturase 1-like [K10224; EC 1.14.19.44]
  104571495: fatty acid desaturase 1-like [K10224; EC 1.14.19.44]
  NDUFA12 (104567129): NADH dehydrogenase (ubiquinone) 1 alpha subcomplex subunit 12 [K11352]
  PDHX (104577692): dihydrolipoamide dehydrogenase-binding protein of pyruvate dehydrogenase complex [K13997]
  PFKFB2 (104576773): 6-phosphofructo-2-kinase/fructose-2, 6-bisphosphatase 2 isoform X1 [K19029; EC 2.7.1.105, 3.1.3.46]
  104565247: 6-phosphofructo-2-kinase/fructose-2, 6-bisphosphatase 4 isoform X1 [K19030; EC 2.7.1.105, 3.1.3.46]

Name of this pathway: Metabolic pathways - Tinamus guttatus (white-throated tinamou)
KEGG pathway tgt01100

Modules complete in this genome:
  Steroid hormone biosynthesis, cholesterol => pregnenolone => progesterone (M00107)
  C19/C18-Steroid hormone biosynthesis, pregnenolone => androstenedione => estrone (M00110)
  GABA (gamma-Aminobutyrate) shunt (M00027)
  Thyroid hormone biosynthesis, tyrosine => triiodothyronine/thyroxine (M00043)
  C10-C20 isoprenoid biosynthesis, non-plant eukaryotes (M00367)
  Urea cycle (M00029)
  Methionine degradation (M00035)
  Ubiquinone biosynthesis, eukaryotes, 4-hydroxybenzoate + polyprenyl-PP => ubiquinone (M00128)
  Pyrimidine degradation, uracil => beta-alanine, thymine => 3-aminoisobutanoate (M00046)
  Adenine ribonucleotide biosynthesis, IMP => ADP,ATP (M00049)
  Guanine ribonucleotide biosynthesis, IMP => GDP,GTP (M00050)
  Pyrimidine ribonucleotide biosynthesis, UMP => UDP/UTP,CDP/CTP (M00052)
  Inositol phosphate metabolism, PI=> PIP2 => Ins(1,4,5)P3 => Ins(1,3,4,5)P4 (M00130)
  Inositol phosphate metabolism, Ins(1,3,4)P3 => phytate (M00132)
  Polyamine biosynthesis, arginine => ornithine => putrescine (M00134)
  Deoxyribonucleotide biosynthesis, ADP/GDP/CDP/UDP => dATP/dGTP/dCTP/dUTP (M00053)
  beta-Oxidation, acyl-CoA synthesis (M00086)
  GABA biosynthesis, eukaryotes, putrescine => GABA (M00135)
  Lactosylceramide biosynthesis (M00066)
  C1-unit interconversion, eukaryotes (M00141)
  N-glycan precursor biosynthesis (M00055)
  Glycosaminoglycan biosynthesis, chondroitin sulfate backbone (M00058)
  Glycosaminoglycan biosynthesis, heparan sulfate backbone (M00059)
  Cysteine biosynthesis, homocysteine + serine => cysteine (M00338)
  Melatonin biosynthesis, animals, tryptophan => serotonin => melatonin (M00037)
  Tyrosine degradation, tyrosine => homogentisate (M00044)
  Succinate dehydrogenase (ubiquinone) (M00148)
  Citrate cycle, second carbon oxidation, 2-oxoglutarate => oxaloacetate (M00011)
  Glycolysis, core module involving three-carbon compounds (M00002)
  Gluconeogenesis, oxaloacetate => fructose-6P (M00003)
  Pentose phosphate pathway (Pentose phosphate cycle) (M00004)
  PRPP biosynthesis, ribose-5P => PRPP (M00005)
  Pentose phosphate pathway, oxidative phase, glucose-6P => ribulose-5P (M00006)
  Glycolysis (Embden-Meyerhof pathway), glucose => pyruvate (M00001)
  Glutathione biosynthesis, glutamate => glutathione (M00118)
  Fatty acid elongation in endoplasmic reticulum (M00415)
  Pentose phosphate pathway, non-oxidative phase, fructose-6P => ribose-5P (M00007)
  Proline biosynthesis, glutamate => proline (M00015)
  Acylglycerol degradation (M00098)
  Sphingosine biosynthesis (M00099)
  Propanoyl-CoA metabolism, propanoyl-CoA => succinyl-CoA (M00741)
  UDP-Glc biosynthesis, Glc => UDP-Glc (M00549)
  Betaine biosynthesis, choline => betaine (M00555)
  Galactose degradation, Leloir pathway, galactose => alpha-D-glucose-1P (M00632)
  UDP-Gal biosynthesis, Gal => UDP-Gal (M00554)
  Sulfoglycolipids biosynthesis, ceramide/1-alkyl-2-acylglycerol => sulfatide/seminolipid (M00067)
  Glycosphingolipid biosynthesis, globo-series, LacCer => Gb4Cer (M00068)
  Glycosphingolipid biosynthesis, ganglio series, LacCer => GT3 (M00069)
  Glycosphingolipid biosynthesis, lacto-series, LacCer => Lc4Cer (M00070)
  Glycosphingolipid biosynthesis, neolacto-series, LacCer => nLc4Cer (M00071)
  N-glycosylation by oligosaccharyltransferase (M00072)
  Dermatan sulfate degradation (M00076)
  Chondroitin sulfate degradation (M00077)
  Keratan sulfate degradation (M00079)
  Fatty acid biosynthesis, initiation (M00082)
  Fatty acid biosynthesis, elongation (M00083)
  Pyruvate oxidation, pyruvate => acetyl-CoA (M00307)
  Fatty acid elongation in mitochondria (M00085)
  beta-Oxidation (M00087)
  Triacylglycerol biosynthesis (M00089)
  Phosphatidylcholine (PC) biosynthesis, choline => PC (M00090)
  Phosphatidylcholine (PC) biosynthesis, PE => PC (M00091)
  Phosphatidylethanolamine (PE) biosynthesis, ethanolamine => PE (M00092)
  Ceramide biosynthesis (M00094)
  beta-Oxidation, peroxisome, VLCFA (M00861)
  Tetrahydrobiopterin biosynthesis, GTP => BH4 (M00842)
  Arginine biosynthesis, ornithine => arginine (M00844)
  Glycogen degradation, glycogen => glucose-6P (M00855)
  Glycogen biosynthesis, glucose-1P => glycogen/starch (M00854)
  Molybdenum cofactor biosynthesis, GTP => molybdenum cofactor (M00880)
  UDP-GlcNAc biosynthesis, eukaryotes, Fru-6P => UDP-GlcNAc (M00892)
  beta-Oxidation, peroxisome, tri/dihydroxycholestanoyl-CoA => choloyl/chenodeoxycholoyl-CoA (M00862)
  Pyrimidine deoxyribonucleotide biosynthesis, UDP => dTTP (M00938)
  Proline degradation, proline => glutamate (M00970)
  Proline metabolism (M00972)
  Guanine ribonucleotide degradation, GMP => Urate (M00959)
  CMP-Neu5Ac/Neu5Gc biosynthesis, animals, UDP-GlcNAc => CMP-Neu5Ac => CMP-Neu5Gc (M00955)
  Betaine metabolism, animals, betaine => glycine (M00974)
  Adenine ribonucleotide degradation, AMP => Urate (M00958)
  GDP-L-Fuc biosynthesis, GDP-Man => GDP-L-Fuc (M01016)
  GDP-Man biosynthesis, Man => GDP-Man (M01015)
  GDP-Man biosynthesis, Fru-6P => GDP-Man (M01000)
  C19-Steroid hormone biosynthesis, pregnenolone => testosterone => dihydrotestosterone (M00976)

Related pathways:
  Glycolysis / Gluconeogenesis; Citrate cycle (TCA cycle); Pentose phosphate pathway; Pentose and glucuronate interconversions; Fructose and mannose metabolism; Galactose metabolism; Ascorbate and aldarate metabolism; Fatty acid biosynthesis; Fatty acid elongation; Fatty acid degradation; Steroid biosynthesis; Primary bile acid biosynthesis; Ubiquinone and other terpenoid-quinone biosynthesis; Steroid hormone biosynthesis; Oxidative phosphorylation; Arginine biosynthesis; Purine metabolism; Caffeine metabolism; Pyrimidine metabolism; Alanine, aspartate and glutamate metabolism; Glycine, serine and threonine metabolism; Cysteine and methionine metabolism; Valine, leucine and isoleucine degradation; Valine, leucine and isoleucine biosynthesis; Lysine degradation; Arginine and proline metabolism; Histidine metabolism; Tyrosine metabolism; Phenylalanine metabolism; Tryptophan metabolism; Phenylalanine, tyrosine and tryptophan biosynthesis; beta-Alanine metabolism; Taurine and hypotaurine metabolism; Phosphonate and phosphinate metabolism; Selenocompound metabolism; D-Amino acid metabolism; Glutathione metabolism; Starch and sucrose metabolism; N-Glycan biosynthesis; Other glycan degradation; Mucin type O-glycan biosynthesis; Various types of N-glycan biosynthesis; Other types of O-glycan biosynthesis; Mannose type O-glycan biosynthesis; Amino sugar and nucleotide sugar metabolism; Neomycin, kanamycin and gentamicin biosynthesis; Glycosaminoglycan degradation; Glycosaminoglycan biosynthesis - chondroitin sulfate / dermatan sulfate; Glycosaminoglycan biosynthesis - keratan sulfate; Glycosaminoglycan biosynthesis - heparan sulfate / heparin; Glycerolipid metabolism; Inositol phosphate metabolism; Glycosylphosphatidylinositol (GPI)-anchor biosynthesis; Glycerophospholipid metabolism; Ether lipid metabolism; Arachidonic acid metabolism; Linoleic acid metabolism; alpha-Linolenic acid metabolism; Sphingolipid metabolism; Glycosphingolipid biosynthesis - lacto and neolacto series; Glycosphingolipid biosynthesis - globo and isoglobo series; Glycosphingolipid biosynthesis - ganglio series; Pyruvate metabolism; Glyoxylate and dicarboxylate metabolism; Propanoate metabolism; Butanoate metabolism; One carbon pool by folate; Thiamine metabolism; Riboflavin metabolism; Vitamin B6 metabolism; Nicotinate and nicotinamide metabolism; Pantothenate and CoA biosynthesis; Biotin metabolism; Lipoic acid metabolism; Folate biosynthesis; Retinol metabolism; Porphyrin metabolism; Terpenoid backbone biosynthesis; Nitrogen metabolism; Sulfur metabolism; Metabolism of xenobiotics by cytochrome P450; Drug metabolism - cytochrome P450; Drug metabolism - other enzymes; Biosynthesis of unsaturated fatty acids
